One subsystem of ecModel_batch (SysBioChalmers/EnzymeConstrained_humanModels), a genome-scale metabolic model of Homo sapiens: 293 reactions and 6 genes (part 2 of 2).

reaction | equation | compartment | EC | gene rule | PMID
(No1) | 0.0057438 prot_P50416 [extracellular] + pmet_HMR_2915 [cytosol] => hexacosanoyl-CoA [cytosol] + L-carnitine [cytosol] | several | - | CPT1A | -
(reversible) (arm) | hexacosanoyl-CoA + L-carnitine => pmet_HMR_2915_REV | cytosol | - | CPT1A or CPT1B | -
(reversible) (No1) | 0.0057438 prot_P50416 [extracellular] + pmet_HMR_2915_REV [cytosol] => CoA [cytosol] + hexacosanoylcarnitine [cytosol] | several | - | CPT1A | -
(reversible) (No2) | 0.0057438 prot_Q92523 [extracellular] + pmet_HMR_2915_REV [cytosol] => CoA [cytosol] + hexacosanoylcarnitine [cytosol] | several | - | CPT1B | -
HMR_2919 | hexacosenoylcarnitine [endoplasmic reticulum] + L-carnitine [cytosol] => hexacosenoylcarnitine [cytosol] + L-carnitine [endoplasmic reticulum] | several | - | SLC22A5 | -
(reversible) | hexacosenoylcarnitine [cytosol] + L-carnitine [endoplasmic reticulum] => hexacosenoylcarnitine [endoplasmic reticulum] + L-carnitine [cytosol] | several | - | SLC22A5 | -
(No1) | CoA [endoplasmic reticulum] + hexacosenoylcarnitine [endoplasmic reticulum] + 7.215e-06 prot_P43155 [extracellular] => hexacosenoyl-CoA [endoplasmic reticulum] + L-carnitine [endoplasmic reticulum] | several | - | CRAT | -
(reversible) (No1) | hexacosenoyl-CoA [endoplasmic reticulum] + L-carnitine [endoplasmic reticulum] + 7.215e-06 prot_P43155 [extracellular] => CoA [endoplasmic reticulum] + hexacosenoylcarnitine [endoplasmic reticulum] | several | - | CRAT | -
(No1) | (9E)-tetradecenoyl-CoA [endoplasmic reticulum] + L-carnitine [endoplasmic reticulum] + 7.215e-06 prot_P43155 [extracellular] => CoA [endoplasmic reticulum] + tetradecenoylcarnitine(5) [endoplasmic reticulum] | several | - | CRAT | -
(reversible) (No1) | CoA [endoplasmic reticulum] + tetradecenoylcarnitine(5) [endoplasmic reticulum] + 7.215e-06 prot_P43155 [extracellular] => (9E)-tetradecenoyl-CoA [endoplasmic reticulum] + L-carnitine [endoplasmic reticulum] | several | - | CRAT | -
(No1) | (7Z)-tetradecenoyl-CoA [endoplasmic reticulum] + L-carnitine [endoplasmic reticulum] + 7.215e-06 prot_P43155 [extracellular] => CoA [endoplasmic reticulum] + tetradecenoylcarnitine(7) [endoplasmic reticulum] | several | - | CRAT | -
(reversible) (No1) | CoA [endoplasmic reticulum] + tetradecenoylcarnitine(7) [endoplasmic reticulum] + 7.215e-06 prot_P43155 [extracellular] => (7Z)-tetradecenoyl-CoA [endoplasmic reticulum] + L-carnitine [endoplasmic reticulum] | several | - | CRAT | -
(No1) | 5-tetradecenoyl-CoA [endoplasmic reticulum] + L-carnitine [endoplasmic reticulum] + 7.215e-06 prot_P43155 [extracellular] => CoA [endoplasmic reticulum] + tetradecenoylcarnitine(9) [endoplasmic reticulum] | several | - | CRAT | -
(reversible) (No1) | CoA [endoplasmic reticulum] + tetradecenoylcarnitine(9) [endoplasmic reticulum] + 7.215e-06 prot_P43155 [extracellular] => 5-tetradecenoyl-CoA [endoplasmic reticulum] + L-carnitine [endoplasmic reticulum] | several | - | CRAT | -
(No1) | (13Z)-octadecenoyl-CoA [endoplasmic reticulum] + L-carnitine [endoplasmic reticulum] + 7.215e-06 prot_P43155 [extracellular] => CoA [endoplasmic reticulum] + octadecenoylcarnitine(5) [endoplasmic reticulum] | several | - | CRAT | -
(reversible) (No1) | CoA [endoplasmic reticulum] + octadecenoylcarnitine(5) [endoplasmic reticulum] + 7.215e-06 prot_P43155 [extracellular] => (13Z)-octadecenoyl-CoA [endoplasmic reticulum] + L-carnitine [endoplasmic reticulum] | several | - | CRAT | -
(No1) | (7Z)-octadecenoyl-CoA [endoplasmic reticulum] + L-carnitine [endoplasmic reticulum] + 7.215e-06 prot_P43155 [extracellular] => CoA [endoplasmic reticulum] + octadecenoylcarnitine(11) [endoplasmic reticulum] | several | - | CRAT | -
(reversible) (No1) | CoA [endoplasmic reticulum] + octadecenoylcarnitine(11) [endoplasmic reticulum] + 7.215e-06 prot_P43155 [extracellular] => (7Z)-octadecenoyl-CoA [endoplasmic reticulum] + L-carnitine [endoplasmic reticulum] | several | - | CRAT | -
(No1) | 9-eicosenoyl-CoA [endoplasmic reticulum] + L-carnitine [endoplasmic reticulum] + 7.215e-06 prot_P43155 [extracellular] => CoA [endoplasmic reticulum] + eicosenoylcarnitine(11) [endoplasmic reticulum] | several | - | CRAT | -
(reversible) (No1) | CoA [endoplasmic reticulum] + eicosenoylcarnitine(11) [endoplasmic reticulum] + 7.215e-06 prot_P43155 [extracellular] => 9-eicosenoyl-CoA [endoplasmic reticulum] + L-carnitine [endoplasmic reticulum] | several | - | CRAT | -
(No1) | (13Z)-eicosenoyl-CoA [endoplasmic reticulum] + L-carnitine [endoplasmic reticulum] + 7.215e-06 prot_P43155 [extracellular] => CoA [endoplasmic reticulum] + eicosenoylcarnitine(7) [endoplasmic reticulum] | several | - | CRAT | -
(reversible) (No1) | CoA [endoplasmic reticulum] + eicosenoylcarnitine(7) [endoplasmic reticulum] + 7.215e-06 prot_P43155 [extracellular] => (13Z)-eicosenoyl-CoA [endoplasmic reticulum] + L-carnitine [endoplasmic reticulum] | several | - | CRAT | -
(No1) | (8Z,11Z)-eicosadienoyl-CoA [endoplasmic reticulum] + L-carnitine [endoplasmic reticulum] + 7.215e-06 prot_P43155 [extracellular] => (8Z,11Z)-eicosadienoylcarnitine [endoplasmic reticulum] + CoA [endoplasmic reticulum] | several | - | CRAT | -
(reversible) (No1) | (8Z,11Z)-eicosadienoylcarnitine [endoplasmic reticulum] + CoA [endoplasmic reticulum] + 7.215e-06 prot_P43155 [extracellular] => (8Z,11Z)-eicosadienoyl-CoA [endoplasmic reticulum] + L-carnitine [endoplasmic reticulum] | several | - | CRAT | -
(No1) | (5Z,8Z,11Z)-eicosatrienoyl-CoA [endoplasmic reticulum] + L-carnitine [endoplasmic reticulum] + 7.215e-06 prot_P43155 [extracellular] => (5Z,8Z,11Z)-eicosatrienoylcarnitine [endoplasmic reticulum] + CoA [endoplasmic reticulum] | several | - | CRAT | -
(reversible) (No1) | (5Z,8Z,11Z)-eicosatrienoylcarnitine [endoplasmic reticulum] + CoA [endoplasmic reticulum] + 7.215e-06 prot_P43155 [extracellular] => (5Z,8Z,11Z)-eicosatrienoyl-CoA [endoplasmic reticulum] + L-carnitine [endoplasmic reticulum] | several | - | CRAT | -
(No1) | (13Z)-docosenoyl-CoA [endoplasmic reticulum] + L-carnitine [endoplasmic reticulum] + 7.215e-06 prot_P43155 [extracellular] => CoA [endoplasmic reticulum] + docosenoylcarnitine [endoplasmic reticulum] | several | - | CRAT | -
(reversible) (No1) | CoA [endoplasmic reticulum] + docosenoylcarnitine [endoplasmic reticulum] + 7.215e-06 prot_P43155 [extracellular] => (13Z)-docosenoyl-CoA [endoplasmic reticulum] + L-carnitine [endoplasmic reticulum] | several | - | CRAT | -
(No1) | (11Z)-docosenoyl-CoA [endoplasmic reticulum] + L-carnitine [endoplasmic reticulum] + 7.215e-06 prot_P43155 [extracellular] => CoA [endoplasmic reticulum] + docosenoylcarnitine(11) [endoplasmic reticulum] | several | - | CRAT | -
(reversible) (No1) | CoA [endoplasmic reticulum] + docosenoylcarnitine(11) [endoplasmic reticulum] + 7.215e-06 prot_P43155 [extracellular] => (11Z)-docosenoyl-CoA [endoplasmic reticulum] + L-carnitine [endoplasmic reticulum] | several | - | CRAT | -
(No1) | (6Z,9Z,12Z,15Z)-octadecatetraenoyl-CoA [endoplasmic reticulum] + L-carnitine [endoplasmic reticulum] + 7.215e-06 prot_P43155 [extracellular] => (6Z,9Z,12Z,15Z)-octadecatetraenoylcarnitine [endoplasmic reticulum] + CoA [endoplasmic reticulum] | several | - | CRAT | -
(reversible) (No1) | (6Z,9Z,12Z,15Z)-octadecatetraenoylcarnitine [endoplasmic reticulum] + CoA [endoplasmic reticulum] + 7.215e-06 prot_P43155 [extracellular] => (6Z,9Z,12Z,15Z)-octadecatetraenoyl-CoA [endoplasmic reticulum] + L-carnitine [endoplasmic reticulum] | several | - | CRAT | -
(No1) | (8Z,11Z,14Z,17Z)-eicosatetraenoyl-CoA [endoplasmic reticulum] + L-carnitine [endoplasmic reticulum] + 7.215e-06 prot_P43155 [extracellular] => (8Z,11Z,14Z,17Z)-eicosatetraenoylcarnitine [endoplasmic reticulum] + CoA [endoplasmic reticulum] | several | - | CRAT | -
(reversible) (No1) | (8Z,11Z,14Z,17Z)-eicosatetraenoylcarnitine [endoplasmic reticulum] + CoA [endoplasmic reticulum] + 7.215e-06 prot_P43155 [extracellular] => (8Z,11Z,14Z,17Z)-eicosatetraenoyl-CoA [endoplasmic reticulum] + L-carnitine [endoplasmic reticulum] | several | - | CRAT | -
(No1) | (5Z,8Z,11Z,14Z,17Z)-eicosapentaenoyl-CoA [endoplasmic reticulum] + L-carnitine [endoplasmic reticulum] + 7.215e-06 prot_P43155 [extracellular] => (5Z,8Z,11Z,14Z,17Z)-eicosapentaenoylcarnitine [endoplasmic reticulum] + CoA [endoplasmic reticulum] | several | - | CRAT | -
(reversible) (No1) | (5Z,8Z,11Z,14Z,17Z)-eicosapentaenoylcarnitine [endoplasmic reticulum] + CoA [endoplasmic reticulum] + 7.215e-06 prot_P43155 [extracellular] => (5Z,8Z,11Z,14Z,17Z)-eicosapentaenoyl-CoA [endoplasmic reticulum] + L-carnitine [endoplasmic reticulum] | several | - | CRAT | -
(No1) | (7Z,10Z,13Z,16Z,19Z)-docosapentaenoyl-CoA [endoplasmic reticulum] + L-carnitine [endoplasmic reticulum] + 7.215e-06 prot_P43155 [extracellular] => (7Z,10Z,13Z,16Z,19Z)-docosapentaenoylcarnitine [endoplasmic reticulum] + CoA [endoplasmic reticulum] | several | - | CRAT | -
(reversible) (No1) | (7Z,10Z,13Z,16Z,19Z)-docosapentaenoylcarnitine [endoplasmic reticulum] + CoA [endoplasmic reticulum] + 7.215e-06 prot_P43155 [extracellular] => (7Z,10Z,13Z,16Z,19Z)-docosapentaenoyl-CoA [endoplasmic reticulum] + L-carnitine [endoplasmic reticulum] | several | - | CRAT | -
(No1) | (4Z,7Z,10Z,13Z,16Z,19Z)-docosahexaenoyl-CoA [endoplasmic reticulum] + L-carnitine [endoplasmic reticulum] + 7.215e-06 prot_P43155 [extracellular] => CoA [endoplasmic reticulum] + docosahexaenoylcarnitine [endoplasmic reticulum] | several | - | CRAT | -
(reversible) (No1) | CoA [endoplasmic reticulum] + docosahexaenoylcarnitine [endoplasmic reticulum] + 7.215e-06 prot_P43155 [extracellular] => (4Z,7Z,10Z,13Z,16Z,19Z)-docosahexaenoyl-CoA [endoplasmic reticulum] + L-carnitine [endoplasmic reticulum] | several | - | CRAT | -
(No1) | (11Z,14Z,17Z)-eicosatrienoyl-CoA [endoplasmic reticulum] + L-carnitine [endoplasmic reticulum] + 7.215e-06 prot_P43155 [extracellular] => (11Z,14Z,17Z)-eicosatrienoylcarnitine [endoplasmic reticulum] + CoA [endoplasmic reticulum] | several | - | CRAT | -
(reversible) (No1) | (11Z,14Z,17Z)-eicosatrienoylcarnitine [endoplasmic reticulum] + CoA [endoplasmic reticulum] + 7.215e-06 prot_P43155 [extracellular] => (11Z,14Z,17Z)-eicosatrienoyl-CoA [endoplasmic reticulum] + L-carnitine [endoplasmic reticulum] | several | - | CRAT | -
(No1) | 13,16,19-docosatrienoyl-CoA [endoplasmic reticulum] + L-carnitine [endoplasmic reticulum] + 7.215e-06 prot_P43155 [extracellular] => 13,16,19-docosatrienoylcarnitine [endoplasmic reticulum] + CoA [endoplasmic reticulum] | several | - | CRAT | -
(reversible) (No1) | 13,16,19-docosatrienoylcarnitine [endoplasmic reticulum] + CoA [endoplasmic reticulum] + 7.215e-06 prot_P43155 [extracellular] => 13,16,19-docosatrienoyl-CoA [endoplasmic reticulum] + L-carnitine [endoplasmic reticulum] | several | - | CRAT | -
(No1) | 10,13,16,19-docosatetraenoyl-CoA [endoplasmic reticulum] + L-carnitine [endoplasmic reticulum] + 7.215e-06 prot_P43155 [extracellular] => 10,13,16,19-docosatetraenoylcarnitine [endoplasmic reticulum] + CoA [endoplasmic reticulum] | several | - | CRAT | -
(reversible) (No1) | 10,13,16,19-docosatetraenoylcarnitine [endoplasmic reticulum] + CoA [endoplasmic reticulum] + 7.215e-06 prot_P43155 [extracellular] => 10,13,16,19-docosatetraenoyl-CoA [endoplasmic reticulum] + L-carnitine [endoplasmic reticulum] | several | - | CRAT | -
(No1) | 12,15,18,21-tetracosatetraenoyl-CoA [endoplasmic reticulum] + L-carnitine [endoplasmic reticulum] + 7.215e-06 prot_P43155 [extracellular] => 12,15,18,21-tetracosatetraenoylcarnitine [endoplasmic reticulum] + CoA [endoplasmic reticulum] | several | - | CRAT | -
(reversible) (No1) | 12,15,18,21-tetracosatetraenoylcarnitine [endoplasmic reticulum] + CoA [endoplasmic reticulum] + 7.215e-06 prot_P43155 [extracellular] => 12,15,18,21-tetracosatetraenoyl-CoA [endoplasmic reticulum] + L-carnitine [endoplasmic reticulum] | several | - | CRAT | -
(No1) | (7Z,10Z,13Z,16Z)-docosatetraenoyl-CoA [endoplasmic reticulum] + L-carnitine [endoplasmic reticulum] + 7.215e-06 prot_P43155 [extracellular] => CoA [endoplasmic reticulum] + ocosatetraenoylcarnitine [endoplasmic reticulum] | several | - | CRAT | -
(reversible) (No1) | CoA [endoplasmic reticulum] + ocosatetraenoylcarnitine [endoplasmic reticulum] + 7.215e-06 prot_P43155 [extracellular] => (7Z,10Z,13Z,16Z)-docosatetraenoyl-CoA [endoplasmic reticulum] + L-carnitine [endoplasmic reticulum] | several | - | CRAT | -
(No1) | (4Z,7Z,10Z,13Z,16Z)-docosapentaenoyl-CoA [endoplasmic reticulum] + L-carnitine [endoplasmic reticulum] + 7.215e-06 prot_P43155 [extracellular] => (4Z,7Z,10Z,13Z,16Z)-docosapentaenoylcarnitine [endoplasmic reticulum] + CoA [endoplasmic reticulum] | several | - | CRAT | -
(reversible) (No1) | (4Z,7Z,10Z,13Z,16Z)-docosapentaenoylcarnitine [endoplasmic reticulum] + CoA [endoplasmic reticulum] + 7.215e-06 prot_P43155 [extracellular] => (4Z,7Z,10Z,13Z,16Z)-docosapentaenoyl-CoA [endoplasmic reticulum] + L-carnitine [endoplasmic reticulum] | several | - | CRAT | -
(No1) | (11Z,14Z)-eicosadienoyl-CoA [endoplasmic reticulum] + L-carnitine [endoplasmic reticulum] + 7.215e-06 prot_P43155 [extracellular] => CoA [endoplasmic reticulum] + eicosadienoylcarnitine [endoplasmic reticulum] | several | - | CRAT | -
(reversible) (No1) | CoA [endoplasmic reticulum] + eicosadienoylcarnitine [endoplasmic reticulum] + 7.215e-06 prot_P43155 [extracellular] => (11Z,14Z)-eicosadienoyl-CoA [endoplasmic reticulum] + L-carnitine [endoplasmic reticulum] | several | - | CRAT | -
(No1) | (13Z,16Z)-docosadienoyl-CoA [endoplasmic reticulum] + L-carnitine [endoplasmic reticulum] + 7.215e-06 prot_P43155 [extracellular] => (13Z,16Z)-docosadienoylcarnitine [endoplasmic reticulum] + CoA [endoplasmic reticulum] + H+ [endoplasmic reticulum] | several | - | CRAT | -
(reversible) (No1) | (13Z,16Z)-docosadienoylcarnitine [endoplasmic reticulum] + CoA [endoplasmic reticulum] + H+ [endoplasmic reticulum] + 7.215e-06 prot_P43155 [extracellular] => (13Z,16Z)-docosadienoyl-CoA [endoplasmic reticulum] + L-carnitine [endoplasmic reticulum] | several | - | CRAT | -
(No1) | 10,13,16-docosatrienoyl-CoA [endoplasmic reticulum] + L-carnitine [endoplasmic reticulum] + 7.215e-06 prot_P43155 [extracellular] => 10,13,16-docosatrienoylcarnitine [endoplasmic reticulum] + CoA [endoplasmic reticulum] | several | - | CRAT | -
(reversible) (No1) | 10,13,16-docosatrienoylcarnitine [endoplasmic reticulum] + CoA [endoplasmic reticulum] + 7.215e-06 prot_P43155 [extracellular] => 10,13,16-docosatrienoyl-CoA [endoplasmic reticulum] + L-carnitine [endoplasmic reticulum] | several | - | CRAT | -
(No1) | (15Z)-tetracosenoyl-CoA [endoplasmic reticulum] + L-carnitine [endoplasmic reticulum] + 7.215e-06 prot_P43155 [extracellular] => (15Z)-tetracosenoylcarnitine [endoplasmic reticulum] + CoA [endoplasmic reticulum] | several | - | CRAT | -
(reversible) (No1) | (15Z)-tetracosenoylcarnitine [endoplasmic reticulum] + CoA [endoplasmic reticulum] + 7.215e-06 prot_P43155 [extracellular] => (15Z)-tetracosenoyl-CoA [endoplasmic reticulum] + L-carnitine [endoplasmic reticulum] | several | - | CRAT | -
(No1) | (9Z,12Z,15Z,18Z,21Z)-tetracosapentaenoyl-CoA [endoplasmic reticulum] + L-carnitine [endoplasmic reticulum] + 7.215e-06 prot_P43155 [extracellular] => (9Z,12Z,15Z,18Z,21Z)-tetracosapentaenoylcarnitine [endoplasmic reticulum] + CoA [endoplasmic reticulum] | several | - | CRAT | -
(reversible) (No1) | (9Z,12Z,15Z,18Z,21Z)-tetracosapentaenoylcarnitine [endoplasmic reticulum] + CoA [endoplasmic reticulum] + 7.215e-06 prot_P43155 [extracellular] => (9Z,12Z,15Z,18Z,21Z)-tetracosapentaenoyl-CoA [endoplasmic reticulum] + L-carnitine [endoplasmic reticulum] | several | - | CRAT | -
(No1) | (9Z,12Z,15Z,18Z)-tetracosatetraenoyl-CoA [endoplasmic reticulum] + L-carnitine [endoplasmic reticulum] + 7.215e-06 prot_P43155 [extracellular] => (9Z,12Z,15Z,18Z)-tetracosatetraenoylcarnitine [endoplasmic reticulum] + CoA [endoplasmic reticulum] | several | - | CRAT | -
(reversible) (No1) | (9Z,12Z,15Z,18Z)-tetracosatetraenoylcarnitine [endoplasmic reticulum] + CoA [endoplasmic reticulum] + 7.215e-06 prot_P43155 [extracellular] => (9Z,12Z,15Z,18Z)-tetracosatetraenoyl-CoA [endoplasmic reticulum] + L-carnitine [endoplasmic reticulum] | several | - | CRAT | -
(No1) | (6Z,9Z,12Z,15Z,18Z)-tetracosapentaenoyl-CoA [endoplasmic reticulum] + L-carnitine [endoplasmic reticulum] + 7.215e-06 prot_P43155 [extracellular] => (6Z,9Z,12Z,15Z,18Z)-tetracosapentaenoylcarnitine [endoplasmic reticulum] + CoA [endoplasmic reticulum] | several | - | CRAT | -
(reversible) (No1) | (6Z,9Z,12Z,15Z,18Z)-tetracosapentaenoylcarnitine [endoplasmic reticulum] + CoA [endoplasmic reticulum] + 7.215e-06 prot_P43155 [extracellular] => (6Z,9Z,12Z,15Z,18Z)-tetracosapentaenoyl-CoA [endoplasmic reticulum] + L-carnitine [endoplasmic reticulum] | several | - | CRAT | -
(No1) | (6Z,9Z,12Z,15Z,18Z,21Z)-tetracosahexaenoyl-CoA [endoplasmic reticulum] + L-carnitine [endoplasmic reticulum] + 7.215e-06 prot_P43155 [extracellular] => (6Z,9Z,12Z,15Z,18Z,21Z)-tetracosahexaenoylcarnitine [endoplasmic reticulum] + CoA [endoplasmic reticulum] | several | - | CRAT | -
(reversible) (No1) | (6Z,9Z,12Z,15Z,18Z,21Z)-tetracosahexaenoylcarnitine [endoplasmic reticulum] + CoA [endoplasmic reticulum] + 7.215e-06 prot_P43155 [extracellular] => (6Z,9Z,12Z,15Z,18Z,21Z)-tetracosahexaenoyl-CoA [endoplasmic reticulum] + L-carnitine [endoplasmic reticulum] | several | - | CRAT | -
(reversible) (No1) | acetyl-CoA [endoplasmic reticulum] + L-carnitine [endoplasmic reticulum] + 7.215e-06 prot_P43155 [extracellular] => CoA [endoplasmic reticulum] + O-acetylcarnitine [endoplasmic reticulum] | several | - | CRAT | -
(No1) | CoA [endoplasmic reticulum] + O-acetylcarnitine [endoplasmic reticulum] + 7.215e-06 prot_P43155 [extracellular] => acetyl-CoA [endoplasmic reticulum] + L-carnitine [endoplasmic reticulum] | several | - | CRAT | -
(reversible) (No1) | L-carnitine [endoplasmic reticulum] + malonyl-CoA [endoplasmic reticulum] + 7.215e-06 prot_P43155 [extracellular] => CoA [endoplasmic reticulum] + malonyl-carnitin [endoplasmic reticulum] | several | - | CRAT | -
(No1) | CoA [endoplasmic reticulum] + malonyl-carnitin [endoplasmic reticulum] + 7.215e-06 prot_P43155 [extracellular] => L-carnitine [endoplasmic reticulum] + malonyl-CoA [endoplasmic reticulum] | several | - | CRAT | -
(reversible) (No1) | L-carnitine [endoplasmic reticulum] + tridecanoyl-CoA [endoplasmic reticulum] + 7.215e-06 prot_P43155 [extracellular] => CoA [endoplasmic reticulum] + tridecanoylcarnitine [endoplasmic reticulum] | several | - | CRAT | -
(No1) | CoA [endoplasmic reticulum] + tridecanoylcarnitine [endoplasmic reticulum] + 7.215e-06 prot_P43155 [extracellular] => L-carnitine [endoplasmic reticulum] + tridecanoyl-CoA [endoplasmic reticulum] | several | - | CRAT | -
(reversible) (No1) | L-carnitine [endoplasmic reticulum] + myristoyl-CoA [endoplasmic reticulum] + 7.215e-06 prot_P43155 [extracellular] => CoA [endoplasmic reticulum] + tetradecanoylcarnitine [endoplasmic reticulum] | several | - | CRAT | -
(No1) | CoA [endoplasmic reticulum] + tetradecanoylcarnitine [endoplasmic reticulum] + 7.215e-06 prot_P43155 [extracellular] => L-carnitine [endoplasmic reticulum] + myristoyl-CoA [endoplasmic reticulum] | several | - | CRAT | -
(reversible) (No1) | L-carnitine [endoplasmic reticulum] + pentadecanoyl-CoA [endoplasmic reticulum] + 7.215e-06 prot_P43155 [extracellular] => CoA [endoplasmic reticulum] + pentadecanoylcarnitine [endoplasmic reticulum] | several | - | CRAT | -
(No1) | CoA [endoplasmic reticulum] + pentadecanoylcarnitine [endoplasmic reticulum] + 7.215e-06 prot_P43155 [extracellular] => L-carnitine [endoplasmic reticulum] + pentadecanoyl-CoA [endoplasmic reticulum] | several | - | CRAT | -
(reversible) (No1) | L-carnitine [endoplasmic reticulum] + palmitoyl-CoA [endoplasmic reticulum] + 7.215e-06 prot_P43155 [extracellular] => CoA [endoplasmic reticulum] + L-palmitoylcarnitine [endoplasmic reticulum] | several | - | CRAT | -
(No1) | CoA [endoplasmic reticulum] + L-palmitoylcarnitine [endoplasmic reticulum] + 7.215e-06 prot_P43155 [extracellular] => L-carnitine [endoplasmic reticulum] + palmitoyl-CoA [endoplasmic reticulum] | several | - | CRAT | -
(reversible) (No1) | L-carnitine [endoplasmic reticulum] + palmitoleoyl-CoA [endoplasmic reticulum] + 7.215e-06 prot_P43155 [extracellular] => CoA [endoplasmic reticulum] + palmitoleoyl-carnitine [endoplasmic reticulum] | several | - | CRAT | -
(No1) | CoA [endoplasmic reticulum] + palmitoleoyl-carnitine [endoplasmic reticulum] + 7.215e-06 prot_P43155 [extracellular] => L-carnitine [endoplasmic reticulum] + palmitoleoyl-CoA [endoplasmic reticulum] | several | - | CRAT | -
(reversible) (No1) | L-carnitine [endoplasmic reticulum] + stearoyl-CoA [endoplasmic reticulum] + 7.215e-06 prot_P43155 [extracellular] => CoA [endoplasmic reticulum] + stearoylcarnitine [endoplasmic reticulum] | several | - | CRAT | -
(No1) | CoA [endoplasmic reticulum] + stearoylcarnitine [endoplasmic reticulum] + 7.215e-06 prot_P43155 [extracellular] => L-carnitine [endoplasmic reticulum] + stearoyl-CoA [endoplasmic reticulum] | several | - | CRAT | -
(reversible) (No1) | cis-vaccenoyl-CoA [endoplasmic reticulum] + L-carnitine [endoplasmic reticulum] + 7.215e-06 prot_P43155 [extracellular] => CoA [endoplasmic reticulum] + octadecenoylcarnitine(7) [endoplasmic reticulum] | several | - | CRAT | -
(No1) | CoA [endoplasmic reticulum] + octadecenoylcarnitine(7) [endoplasmic reticulum] + 7.215e-06 prot_P43155 [extracellular] => cis-vaccenoyl-CoA [endoplasmic reticulum] + L-carnitine [endoplasmic reticulum] | several | - | CRAT | -
(reversible) (No1) | L-carnitine [endoplasmic reticulum] + oleoyl-CoA [endoplasmic reticulum] + 7.215e-06 prot_P43155 [extracellular] => CoA [endoplasmic reticulum] + L-oleoylcarnitine [endoplasmic reticulum] | several | - | CRAT | -
(No1) | CoA [endoplasmic reticulum] + L-oleoylcarnitine [endoplasmic reticulum] + 7.215e-06 prot_P43155 [extracellular] => L-carnitine [endoplasmic reticulum] + oleoyl-CoA [endoplasmic reticulum] | several | - | CRAT | -
(reversible) (No1) | L-carnitine [endoplasmic reticulum] + nonadecanoyl-CoA [endoplasmic reticulum] + 7.215e-06 prot_P43155 [extracellular] => CoA [endoplasmic reticulum] + nonadecanoylcarnitine [endoplasmic reticulum] | several | - | CRAT | -
(No1) | CoA [endoplasmic reticulum] + nonadecanoylcarnitine [endoplasmic reticulum] + 7.215e-06 prot_P43155 [extracellular] => L-carnitine [endoplasmic reticulum] + nonadecanoyl-CoA [endoplasmic reticulum] | several | - | CRAT | -
(reversible) (No1) | heneicosanoyl-CoA [endoplasmic reticulum] + L-carnitine [endoplasmic reticulum] + 7.215e-06 prot_P43155 [extracellular] => CoA [endoplasmic reticulum] + heneicosanoylcarnitine [endoplasmic reticulum] | several | - | CRAT | -
(No1) | CoA [endoplasmic reticulum] + heneicosanoylcarnitine [endoplasmic reticulum] + 7.215e-06 prot_P43155 [extracellular] => heneicosanoyl-CoA [endoplasmic reticulum] + L-carnitine [endoplasmic reticulum] | several | - | CRAT | -
(reversible) (No1) | docosanoyl-CoA [endoplasmic reticulum] + L-carnitine [endoplasmic reticulum] + 7.215e-06 prot_P43155 [extracellular] => CoA [endoplasmic reticulum] + docosanoylcarnitine [endoplasmic reticulum] | several | - | CRAT | -
(No1) | CoA [endoplasmic reticulum] + docosanoylcarnitine [endoplasmic reticulum] + 7.215e-06 prot_P43155 [extracellular] => docosanoyl-CoA [endoplasmic reticulum] + L-carnitine [endoplasmic reticulum] | several | - | CRAT | -
(reversible) (No1) | L-carnitine [endoplasmic reticulum] + linolenoyl-CoA [endoplasmic reticulum] + 7.215e-06 prot_P43155 [extracellular] => CoA [endoplasmic reticulum] + octadecatrienoylcarnitine [endoplasmic reticulum] | several | - | CRAT | -
(No1) | CoA [endoplasmic reticulum] + octadecatrienoylcarnitine [endoplasmic reticulum] + 7.215e-06 prot_P43155 [extracellular] => L-carnitine [endoplasmic reticulum] + linolenoyl-CoA [endoplasmic reticulum] | several | - | CRAT | -
(reversible) (No1) | L-carnitine [endoplasmic reticulum] + linoleoyl-CoA [endoplasmic reticulum] + 7.215e-06 prot_P43155 [extracellular] => CoA [endoplasmic reticulum] + linoleic-carnitine [endoplasmic reticulum] | several | - | CRAT | -
(No1) | CoA [endoplasmic reticulum] + linoleic-carnitine [endoplasmic reticulum] + 7.215e-06 prot_P43155 [extracellular] => L-carnitine [endoplasmic reticulum] + linoleoyl-CoA [endoplasmic reticulum] | several | - | CRAT | -
(reversible) (No1) | gamma-linolenoyl-CoA [endoplasmic reticulum] + L-carnitine [endoplasmic reticulum] + 7.215e-06 prot_P43155 [extracellular] => CoA [endoplasmic reticulum] + gamma-linolenoylcarnitine [endoplasmic reticulum] | several | - | CRAT | -
(No1) | CoA [endoplasmic reticulum] + gamma-linolenoylcarnitine [endoplasmic reticulum] + 7.215e-06 prot_P43155 [extracellular] => gamma-linolenoyl-CoA [endoplasmic reticulum] + L-carnitine [endoplasmic reticulum] | several | - | CRAT | -
(reversible) (No1) | dihomo-gamma-linolenoyl-CoA [endoplasmic reticulum] + L-carnitine [endoplasmic reticulum] + 7.215e-06 prot_P43155 [extracellular] => CoA [endoplasmic reticulum] + eicosatrienoylcarnitine [endoplasmic reticulum] | several | - | CRAT | -
(No1) | CoA [endoplasmic reticulum] + eicosatrienoylcarnitine [endoplasmic reticulum] + 7.215e-06 prot_P43155 [extracellular] => dihomo-gamma-linolenoyl-CoA [endoplasmic reticulum] + L-carnitine [endoplasmic reticulum] | several | - | CRAT | -
(reversible) (No1) | arachidonyl-CoA [endoplasmic reticulum] + L-carnitine [endoplasmic reticulum] + 7.215e-06 prot_P43155 [extracellular] => arachidonyl-carnitine [endoplasmic reticulum] + CoA [endoplasmic reticulum] | several | - | CRAT | -
(No1) | arachidonyl-carnitine [endoplasmic reticulum] + CoA [endoplasmic reticulum] + 7.215e-06 prot_P43155 [extracellular] => arachidonyl-CoA [endoplasmic reticulum] + L-carnitine [endoplasmic reticulum] | several | - | CRAT | -
(reversible) (No1) | L-carnitine [endoplasmic reticulum] + tricosanoyl-CoA [endoplasmic reticulum] + 7.215e-06 prot_P43155 [extracellular] => CoA [endoplasmic reticulum] + tricosanoylcarnitine [endoplasmic reticulum] | several | - | CRAT | -
(No1) | CoA [endoplasmic reticulum] + tricosanoylcarnitine [endoplasmic reticulum] + 7.215e-06 prot_P43155 [extracellular] => L-carnitine [endoplasmic reticulum] + tricosanoyl-CoA [endoplasmic reticulum] | several | - | CRAT | -
(reversible) (No1) | L-carnitine [endoplasmic reticulum] + tetracosanoyl-CoA [endoplasmic reticulum] + 7.215e-06 prot_P43155 [extracellular] => CoA [endoplasmic reticulum] + tetracosanoylcarnitine [endoplasmic reticulum] | several | - | CRAT | -
(No1) | CoA [endoplasmic reticulum] + tetracosanoylcarnitine [endoplasmic reticulum] + 7.215e-06 prot_P43155 [extracellular] => L-carnitine [endoplasmic reticulum] + tetracosanoyl-CoA [endoplasmic reticulum] | several | - | CRAT | -
(reversible) (No1) | hexacosanoyl-CoA [endoplasmic reticulum] + L-carnitine [endoplasmic reticulum] + 7.215e-06 prot_P43155 [extracellular] => CoA [endoplasmic reticulum] + hexacosanoylcarnitine [endoplasmic reticulum] | several | - | CRAT | -
(No1) | CoA [endoplasmic reticulum] + hexacosanoylcarnitine [endoplasmic reticulum] + 7.215e-06 prot_P43155 [extracellular] => hexacosanoyl-CoA [endoplasmic reticulum] + L-carnitine [endoplasmic reticulum] | several | - | CRAT | -
(reversible) (arm) | L-carnitine + tricosanoyl-CoA => pmet_HMR_2906_REV | cytosol | - | CPT1A or CPT1B | -
(reversible) (No1) | 0.0057438 prot_P50416 [extracellular] + pmet_HMR_2906_REV [cytosol] => CoA [cytosol] + tricosanoylcarnitine [cytosol] | several | - | CPT1A | -
(arm) | CoA + tricosanoylcarnitine => pmet_HMR_2906 | cytosol | - | CPT1A or CPT1B | -
(No1) | 0.0057438 prot_P50416 [extracellular] + pmet_HMR_2906 [cytosol] => L-carnitine [cytosol] + tricosanoyl-CoA [cytosol] | several | - | CPT1A | -
(reversible) (arm) | L-carnitine + tetracosanoyl-CoA => pmet_HMR_2909_REV | cytosol | - | CPT1A or CPT1B | -
(reversible) (No1) | 0.0057438 prot_P50416 [extracellular] + pmet_HMR_2909_REV [cytosol] => CoA [cytosol] + tetracosanoylcarnitine [cytosol] | several | - | CPT1A | -
(arm) | CoA + tetracosanoylcarnitine => pmet_HMR_2909 | cytosol | - | CPT1A or CPT1B | -
(No1) | 0.0057438 prot_P50416 [extracellular] + pmet_HMR_2909 [cytosol] => L-carnitine [cytosol] + tetracosanoyl-CoA [cytosol] | several | - | CPT1A | -
(reversible) (arm) | hexacosenoyl-CoA + L-carnitine => pmet_HMR_2918_REV | cytosol | - | CPT1A or CPT1B | -
(reversible) (No1) | 0.0057438 prot_P50416 [extracellular] + pmet_HMR_2918_REV [cytosol] => CoA [cytosol] + hexacosenoylcarnitine [cytosol] | several | - | CPT1A | -
(arm) | CoA + hexacosenoylcarnitine => pmet_HMR_2918 | cytosol | - | CPT1A or CPT1B | -
(No1) | 0.0057438 prot_P50416 [extracellular] + pmet_HMR_2918 [cytosol] => hexacosenoyl-CoA [cytosol] + L-carnitine [cytosol] | several | - | CPT1A | -
(No2) | 0.0057438 prot_Q92523 [extracellular] + pmet_HMR_2918 [cytosol] => hexacosenoyl-CoA [cytosol] + L-carnitine [cytosol] | several | - | CPT1B | -
(reversible) (No2) | 0.0057438 prot_Q92523 [extracellular] + pmet_HMR_2918_REV [cytosol] => CoA [cytosol] + hexacosenoylcarnitine [cytosol] | several | - | CPT1B | -
(No2) | 0.0057438 prot_Q92523 [extracellular] + pmet_HMR_2909 [cytosol] => L-carnitine [cytosol] + tetracosanoyl-CoA [cytosol] | several | - | CPT1B | -
(reversible) (No2) | 0.0057438 prot_Q92523 [extracellular] + pmet_HMR_2909_REV [cytosol] => CoA [cytosol] + tetracosanoylcarnitine [cytosol] | several | - | CPT1B | -
(No2) | 0.0057438 prot_Q92523 [extracellular] + pmet_HMR_2906 [cytosol] => L-carnitine [cytosol] + tricosanoyl-CoA [cytosol] | several | - | CPT1B | -
(reversible) (No2) | 0.0057438 prot_Q92523 [extracellular] + pmet_HMR_2906_REV [cytosol] => CoA [cytosol] + tricosanoylcarnitine [cytosol] | several | - | CPT1B | -
(No2) | 0.0057438 prot_Q92523 [extracellular] + pmet_HMR_2915 [cytosol] => hexacosanoyl-CoA [cytosol] + L-carnitine [cytosol] | several | - | CPT1B | -
(reversible) (No2) | 0.0057438 prot_Q92523 [extracellular] + pmet_HMR_2930_REV [cytosol] => (6Z,9Z,12Z,15Z,18Z,21Z)-tetracosahexaenoyl-CoA [cytosol] + L-carnitine [cytosol] | several | - | CPT1B | -
(reversible) (No2) | 0.0057438 prot_Q92523 [extracellular] + pmet_HMR_2927_REV [cytosol] => (6Z,9Z,12Z,15Z,18Z)-tetracosapentaenoyl-CoA [cytosol] + L-carnitine [cytosol] | several | - | CPT1B | -
(reversible) (No2) | 0.0057438 prot_Q92523 [extracellular] + pmet_HMR_2924_REV [cytosol] => (9Z,12Z,15Z,18Z)-tetracosatetraenoyl-CoA [cytosol] + L-carnitine [cytosol] | several | - | CPT1B | -
(reversible) (No2) | 0.0057438 prot_Q92523 [extracellular] + pmet_HMR_2921_REV [cytosol] => (9Z,12Z,15Z,18Z,21Z)-tetracosapentaenoyl-CoA [cytosol] + L-carnitine [cytosol] | several | - | CPT1B | -
(reversible) (No2) | 0.0057438 prot_Q92523 [extracellular] + pmet_HMR_2912_REV [cytosol] => (15Z)-tetracosenoyl-CoA [cytosol] + L-carnitine [cytosol] | several | - | CPT1B | -

Subsystem: Carnitine shuttle (endoplasmic reticular)